Lactobacillus coryniformis subsp. coryniformis CECT 5711 (Tjmoutinho/Lactobacillus): Vitamin B6 metabolism
Organism: Loigolactobacillus coryniformis subsp. coryniformis CECT 5711
7 reactions and 6 genes.
The model file names no subsystems; reactions are grouped by the subsystem or pathway that their identifiers have in BiGG, VMH, KEGG or MetaCyc, so a group may be only a fragment of its pathway.

reaction | equation | compartment | EC | gene rule | PMID
rxn01331_c: D-erythrose 4-phosphate:NAD+ oxidoreductase | H2O + NAD + D-Erythrose4-phosphate => NADH + 2 H+ + 4-Phosphoerythronate | cytosol | 1.2.1.72 | 1185325_._3_._peg_._2142 | -
rxn00124_c: ATP:pyridoxal 5'-phosphotransferase | ATP + Pyridoxal <=> ADP + Pyridoxal phosphate + H+ | cytosol | 2.7.1.35 | 1185325_._3_._peg_._998 or (1185325_._3_._peg_._1329 or 1185325_._3_._peg_._1918) | -
rxn03446_c: O-Phospho-4-hydroxy-L-threonine phospho-lyase (adding water) | H2O + 4-(Phosphonooxy)-threonine => Phosphate + 4-Hydroxy-L-threonine | cytosol | 4.2.3.1 | 1185325_._3_._peg_._95 | -
rxn01396_c: ATP:pyridoxine 5'-phosphotransferase | ATP + Pyridoxol <=> ADP + H+ + Pyridoxine phosphate | cytosol | 2.7.1.-, 2.7.1.35 | 1185325_._3_._peg_._998 or (1185325_._3_._peg_._1329 or 1185325_._3_._peg_._1918) | -
rxn01807_c: ATP:pyridoxal 5'-phosphotransferase | ATP + PM <=> ADP + H+ + Pyridoxamine phosphate | cytosol | 2.7.1.35 | 1185325_._3_._peg_._998 or (1185325_._3_._peg_._1329 or 1185325_._3_._peg_._1918) | -
rxn03445_c: O-Phospho-4-hydroxy-L-threonine:2-oxoglutarate aminotransferase | 2-Oxoglutarate + 4-(Phosphonooxy)-threonine <=> L-Glutamate + 2-Oxo-3-hydroxy-4-phosphobutanoate | cytosol | 2.6.1.52 | 1185325_._3_._peg_._1346 | -
rxn05144_c: Pyridoxal 5-phosphate synthase | L-Glutamine + Glyceraldehyde3-phosphate + D-Ribulose5-phosphate => 3 H2O + Phosphate + Pyridoxal phosphate + L-Glutamate + H+ | cytosol | - | - | -